# Teichoic acid biosynthesis - Yersinia enterocolitica WA
KEGG pathway yew00552
Organism: Yersinia enterocolitica WA (Prokaryotes > Bacteria > Enterobacteria > Yersinia)
Projected from a reference pathway through KEGG orthologs, so not all of it need apply to this organism.
Class: Metabolism > Glycan biosynthesis and metabolism

Reactions
  di-trans,poly-cis-Undecaprenyl diphosphate => di-trans,poly-cis-Undecaprenyl phosphate. di-trans,poly-cis-Undecaprenyl diphosphate + H2O <=> di-trans,poly-cis-Undecaprenyl phosphate + Orthophosphate (R05627, EC 3.6.1.27). Catalysed by undecaprenyl-diphosphatase: uppP (CH47_4122); undecaprenyl-diphosphatase: CH47_894.
  UDP-N-acetyl-D-glucosamine + di-trans,poly-cis-Undecaprenyl phosphate => N-Acetyl-alpha-D-glucosaminyl-diphospho-ditrans,octacis-undecaprenol. UDP-N-acetyl-D-glucosamine + di-trans,poly-cis-Undecaprenyl phosphate <=> N-Acetyl-alpha-D-glucosaminyl-diphospho-ditrans,octacis-undecaprenol + UMP (R12859, EC 2.7.8.33). Catalysed by UDP-GlcNAc:undecaprenyl-phosphate/decaprenyl-phosphate GlcNAc-1-phosphate transferase: wecA (CH47_3316).
